One subsystem of MegaModel for ASV00190;seqs=154591;samples=417 from 1 members (ModelSEED/MicrobiomeNotebooks), a genome-scale metabolic model of Clostridium sp. SS2/1: 20 reactions and 23 genes.
The model file names no subsystems; reactions are grouped by the subsystem or pathway that their identifiers have in BiGG, VMH, KEGG or MetaCyc, so a group may be only a fragment of its pathway.

1. Aminobutyraldehyde Dehydrogenase, EC 1.2.1.-, 1.2.1.19, 1.2.1.3
   4-Aminobutanal + H2O + NAD+ -> 4-Aminobutanoate + 2 H+ + NADH  (cytosol)
   Genes: 411484.7.peg.342

2. acetylornithine transaminase, EC 2.6.1.11
   N(2)-acetyl-L-ornithine + 2-Oxoglutarate <-> 2-acetamido-5-oxopentanoate + L-glutamate  (cytosol)
   Genes: 411484.7.1670_7.peg

3. N-acetyl-g-glutamyl-phosphate reductase, EC 1.2.1.38
   2-acetamido-5-oxopentanoate + NADP+ + phosphate <-> N-acetyl-L-gamma-glutamyl phosphate(3-) + H+ + NADPH  (cytosol)
   Genes: 411484.7.1668_5.peg

4. N-acetylglutamate synthase, EC 2.3.1.1
   Acetyl-CoA + L-glutamate -> N-acetyl-L-glutamate(2-) + CoA + H+  (cytosol)
   Genes: 411484.7.1669_19_1.peg or 411484.7.1669_19_1.peg

5. acetylglutamate kinase, EC 2.7.2.8
   N-acetyl-L-glutamate(2-) + ATP -> N-acetyl-L-gamma-glutamyl phosphate(3-) + ADP  (cytosol)
   Genes: 411484.7.1669_19_1.peg

6. glutamate 5-kinase, EC 2.7.2.11
   ATP + L-glutamate -> ADP + L-Glutamate 5-phosphate  (cytosol)
   Genes: 411484.7.466.peg

7. Glutamate-5-semialdehyde dehydrogenase, reversible, EC 1.2.1.41
   L-Glutamate 5-phosphate + H+ + NADPH <-> L-Glutamate 5-semialdehyde + NADP+ + phosphate  (cytosol)
   Genes: 411484.7.464.peg

8. L-Glutamate 5-Semialdehyde Dehydratase (Spontaneous)
   L-Glutamate 5-semialdehyde -> 1-Pyrroline-5-carboxylate + H2O + H+  (cytosol)

9. L-ProlineNADP+ 5-oxidoreductase, EC 1.5.1.2
   NADP+ + L-proline <-> 1-Pyrroline-5-carboxylate + 2 H+ + NADPH  (cytosol)
   Genes: 411484.7.peg.608

10. Carbamoyl-Phosphate Synthase (Glutamine-Hydrolysing), EC 6.3.5.5
   2 ATP + L-glutamine + H2O + Bicarbonate -> 2 ADP + Carbamoyl phosphate + L-glutamate + 2 H+ + phosphate  (cytosol)
   Genes: 411484.7.1192_1.peg or 411484.7.882_4.peg or 411484.7.883_1.peg

11. N-acetylornithine carbamoyltransferase, EC 2.1.3.9
   N(2)-acetyl-L-ornithine + Carbamoyl phosphate -> N-Acetyl-L-citrulline + phosphate  (cytosol)
   Genes: 411484.7.peg.2448

12. ornithine carbamoyltransferase, EC 2.1.3.3
   Carbamoyl phosphate + Ornithine <-> L-citrulline + H+ + phosphate  (cytosol)
   Genes: 411484.7.2448_21.peg

13. Argininosuccinate Synthase, EC 6.3.4.5
   L-citrulline + L-aspartate + ATP -> AMP + N(omega)-(L-Arginino)succinate + H+ + Diphosphate  (cytosol)
   Genes: 411484.7.1671_23.peg

14. Argininosuccinate Lyase, EC 4.3.2.1
   N(omega)-(L-Arginino)succinate <-> L-arginine + Fumarate  (cytosol)
   Genes: 411484.7.1676_26.peg or 411484.7.1930_25.peg

15. arginine decarboxylase, EC 4.1.1.19
   L-arginine + H+ -> agmatinium(2+) + CO2  (cytosol)
   Genes: 411484.7.peg.2405

16. L-Erythro-4-Hydroxyglutamate:2-Oxoglutarate Aminotransferase, EC 2.6.1.1
   erythro-4-hydroxy-L-glutamate(1-) + 2-Oxoglutarate -> 4-hydroxy-2-oxoglutarate(2-) + L-glutamate  (cytosol)
   Genes: 411484.7.peg.105 or 411484.7.peg.1772 or 411484.7.peg.2901 or 411484.7.peg.362 or 411484.7.peg.691

17. methylthioadenosine nucleosidase, EC 3.2.2.16
   5-Methylthioadenosine + H2O -> 5-Methylthio-D-ribose + Adenine  (cytosol)
   Genes: 411484.7.peg.1759

18. N-Carbamoylputrescine amidase, EC 3.5.1.53
   N-Carbamoylputrescine + H2O + 2 H+ -> Putrescine + CO2 + Ammonium  (cytosol)
   Genes: 411484.7.peg.2507

19. Ornithine Decarboxylase, EC 4.1.1.17
   H+ + Ornithine -> CO2 + Putrescine  (cytosol)
   Genes: 411484.7.peg.2405

20. L-ProlineNAD+ 5-Oxidoreductase, EC 1.5.1.2, 1.5.99.8
   NAD+ + L-proline -> 1-Pyrroline-5-carboxylate + 2 H+ + NADH  (cytosol)
   Genes: 411484.7.peg.608

Genes: 411484.7.peg.342, 411484.7.1669_19_1.peg, 411484.7.peg.2448, 411484.7.1670_7.peg, 411484.7.1668_5.peg, 411484.7.peg.2405, 411484.7.1676_26.peg, 411484.7.1930_25.peg, 411484.7.1671_23.peg, 411484.7.1192_1.peg, 411484.7.882_4.peg, 411484.7.883_1.peg, 411484.7.peg.105, 411484.7.peg.1772, 411484.7.peg.2901, 411484.7.peg.362, 411484.7.peg.691, 411484.7.464.peg, 411484.7.466.peg, 411484.7.peg.1759, 411484.7.peg.2507, 411484.7.2448_21.peg, 411484.7.peg.608

Subsystem: Arginine and proline metabolism